A KEGG organism pathway
Organism: Ornithobacterium rhinotracheale DSM 15997 (Prokaryotes > Bacteria > Bacteroidota > Ornithobacterium)
Projected from a reference pathway through KEGG orthologs, so not all of it need apply to this organism.

## Reaction sequence 1
1. Pyruvate => (S)-2-Acetolactate. (S)-2-Acetolactate + CO2 <=> 2 Pyruvate (R00226, EC 2.2.1.6). Catalysed by acetolactate synthase I/II/III large subunit: Ornrh_1581; acetolactate synthase I/III small subunit: Ornrh_1582.
2. (S)-2-Acetolactate <=> 3-Hydroxy-3-methyl-2-oxobutanoic acid (R05071, EC 1.1.1.86). Catalysed by ketol-acid reductoisomerase: Ornrh_1583.
3. 3-Hydroxy-3-methyl-2-oxobutanoic acid => (R)-2,3-Dihydroxy-3-methylbutanoate. (R)-2,3-Dihydroxy-3-methylbutanoate + NADP+ <=> 3-Hydroxy-3-methyl-2-oxobutanoic acid + NADPH + H+ (R04440, EC 1.1.1.86). Catalysed by ketol-acid reductoisomerase: Ornrh_1583.
- Alternative to steps 2-3: (S)-2-Acetolactate => (R)-2,3-Dihydroxy-3-methylbutanoate. (R)-2,3-Dihydroxy-3-methylbutanoate + NADP+ <=> (S)-2-Acetolactate + NADPH + H+ (R04439, EC 1.1.1.86). Catalysed by ketol-acid reductoisomerase: Ornrh_1583.
4. (R)-2,3-Dihydroxy-3-methylbutanoate => 3-Methyl-2-oxobutanoic acid. (R)-2,3-Dihydroxy-3-methylbutanoate <=> 3-Methyl-2-oxobutanoic acid + H2O (R04441, EC 4.2.1.9). Catalysed by dihydroxy-acid dehydratase: Ornrh_1580.
5. 3-Methyl-2-oxobutanoic acid <=> L-Valine. L-Valine + 2-Oxoglutarate <=> 3-Methyl-2-oxobutanoic acid + L-Glutamate (R01214, EC 2.6.1.42). Catalysed by branched-chain amino acid aminotransferase: Ornrh_1497, Ornrh_2283.
6. New starting compound: 2-Oxobutanoate => (S)-2-Aceto-2-hydroxybutanoate. Pyruvate + 2-Oxobutanoate <=> (S)-2-Aceto-2-hydroxybutanoate + CO2 (R08648, EC 2.2.1.6). Catalysed by acetolactate synthase I/II/III large subunit: Ornrh_1581; acetolactate synthase I/III small subunit: Ornrh_1582.
7. (S)-2-Aceto-2-hydroxybutanoate <=> (R)-3-Hydroxy-3-methyl-2-oxopentanoate (R05069, EC 1.1.1.86). Catalysed by ketol-acid reductoisomerase: Ornrh_1583.
8. (R)-3-Hydroxy-3-methyl-2-oxopentanoate => (R)-2,3-Dihydroxy-3-methylpentanoate. (R)-2,3-Dihydroxy-3-methylpentanoate + NADP+ <=> (R)-3-Hydroxy-3-methyl-2-oxopentanoate + NADPH + H+ (R05068, EC 1.1.1.86). Catalysed by ketol-acid reductoisomerase: Ornrh_1583.
9. (R)-2,3-Dihydroxy-3-methylpentanoate => (S)-3-Methyl-2-oxopentanoic acid. (R)-2,3-Dihydroxy-3-methylpentanoate <=> (S)-3-Methyl-2-oxopentanoic acid + H2O (R05070, EC 4.2.1.9). Catalysed by dihydroxy-acid dehydratase: Ornrh_1580.
10. (S)-3-Methyl-2-oxopentanoic acid <=> L-Isoleucine. L-Isoleucine + 2-Oxoglutarate <=> (S)-3-Methyl-2-oxopentanoic acid + L-Glutamate (R02199, EC 2.6.1.42). Catalysed by branched-chain amino acid aminotransferase: Ornrh_1497, Ornrh_2283.

## Reaction sequence 2
1. Chorismate => Anthranilate. Chorismate + Ammonia <=> Anthranilate + Pyruvate + H2O (R00985, EC 4.1.3.27). Catalysed by anthranilate synthase component I: Ornrh_1506; anthranilate synthase component II: Ornrh_1507. Alternatively: Chorismate + L-Glutamine <=> Anthranilate + Pyruvate + L-Glutamate (R00986, EC 4.1.3.27). Catalysed by anthranilate synthase component I: Ornrh_1506; anthranilate synthase component II: Ornrh_1507.
2. Anthranilate => N-(5-Phospho-D-ribosyl)anthranilate. N-(5-Phospho-D-ribosyl)anthranilate + Diphosphate <=> Anthranilate + 5-Phospho-alpha-D-ribose 1-diphosphate (R01073, EC 2.4.2.18). Catalysed by anthranilate phosphoribosyltransferase: Ornrh_1508.
3. N-(5-Phospho-D-ribosyl)anthranilate <=> 1-(2-Carboxyphenylamino)-1-deoxy-D-ribulose 5-phosphate (R03509, EC 5.3.1.24). Catalysed by phosphoribosylanthranilate isomerase: Ornrh_1510.
4. 1-(2-Carboxyphenylamino)-1-deoxy-D-ribulose 5-phosphate => Indoleglycerol phosphate. 1-(2-Carboxyphenylamino)-1-deoxy-D-ribulose 5-phosphate <=> Indoleglycerol phosphate + CO2 + H2O (R03508, EC 4.1.1.48). Catalysed by indole-3-glycerol phosphate synthase: Ornrh_1509.
5. Indoleglycerol phosphate => L-Tryptophan. L-Serine + Indoleglycerol phosphate <=> L-Tryptophan + D-Glyceraldehyde 3-phosphate + H2O (R02722, EC 4.2.1.20). Catalysed by tryptophan synthase alpha chain: Ornrh_1512; tryptophan synthase beta chain: Ornrh_1511.

## Reaction sequence 3
1. Glycerone phosphate <=> D-Glyceraldehyde 3-phosphate. D-Glyceraldehyde 3-phosphate <=> Glycerone phosphate (R01015, EC 5.3.1.1). Catalysed by triosephosphate isomerase (TIM): Ornrh_1482.
2. D-Glyceraldehyde 3-phosphate <=> 3-Phospho-D-glyceroyl phosphate. D-Glyceraldehyde 3-phosphate + Orthophosphate + NAD+ <=> 3-Phospho-D-glyceroyl phosphate + NADH + H+ (R01061, EC 1.2.1.12). Catalysed by glyceraldehyde 3-phosphate dehydrogenase (phosphorylating): Ornrh_0192.
3. 3-Phospho-D-glyceroyl phosphate <=> 3-Phospho-D-glycerate. ATP + 3-Phospho-D-glycerate <=> ADP + 3-Phospho-D-glyceroyl phosphate (R01512, EC 2.7.2.3). Catalysed by phosphoglycerate kinase: Ornrh_1082.
4. 3-Phospho-D-glycerate <=> 2-Phospho-D-glycerate. 2-Phospho-D-glycerate <=> 3-Phospho-D-glycerate (R01518, EC 5.4.2.11, 5.4.2.12). Catalysed by 2,3-bisphosphoglycerate-dependent phosphoglycerate mutase: Ornrh_1452; 2,3-bisphosphoglycerate-independent phosphoglycerate mutase: Ornrh_1870.
5. 2-Phospho-D-glycerate <=> Phosphoenolpyruvate. 2-Phospho-D-glycerate <=> Phosphoenolpyruvate + H2O (R00658, EC 4.2.1.11). Catalysed by enolase 1/2/3: Ornrh_0446.
6. Phosphoenolpyruvate => Pyruvate. ATP + Pyruvate <=> ADP + Phosphoenolpyruvate (R00200, EC 2.7.1.40). Catalysed by pyruvate kinase: Ornrh_1270.

## Reaction sequence 4
1. D-Fructose 6-phosphate + D-Glyceraldehyde 3-phosphate <=> D-Erythrose 4-phosphate + D-Xylulose 5-phosphate (R01067, EC 2.2.1.1). Catalysed by transketolase: Ornrh_2213, Ornrh_2219.
2. D-Erythrose 4-phosphate + D-Fructose 6-phosphate <=> Sedoheptulose 7-phosphate + D-Glyceraldehyde 3-phosphate. Sedoheptulose 7-phosphate + D-Glyceraldehyde 3-phosphate <=> D-Erythrose 4-phosphate + D-Fructose 6-phosphate (R08575, EC 2.2.1.2). Catalysed by transaldolase: Ornrh_0066.
3. Sedoheptulose 7-phosphate + D-Glyceraldehyde 3-phosphate <=> D-Ribose 5-phosphate + D-Xylulose 5-phosphate (R01641, EC 2.2.1.1). Catalysed by transketolase: Ornrh_2213, Ornrh_2219.
4. D-Xylulose 5-phosphate <=> D-Ribulose 5-phosphate. D-Ribulose 5-phosphate <=> D-Xylulose 5-phosphate (R01529, EC 5.1.3.1). Catalysed by ribulose-phosphate 3-epimerase: Ornrh_0065.
5. D-Ribulose 5-phosphate <=> D-Ribose 5-phosphate. D-Ribose 5-phosphate <=> D-Ribulose 5-phosphate (R01056, EC 5.3.1.6). Catalysed by ribose 5-phosphate isomerase B: Ornrh_0947.

## Reaction sequence 5
1. Oxaloacetate + Acetyl-CoA => Citrate. Citrate + CoA <=> Acetyl-CoA + H2O + Oxaloacetate (R00351, EC 2.3.3.1). Catalysed by citrate synthase: Ornrh_0445.
2. Citrate => Isocitrate. Citrate <=> cis-Aconitate + H2O (R01325, EC 4.2.1.3). Catalysed by aconitate hydratase: Ornrh_0529. Then: Isocitrate <=> cis-Aconitate + H2O (R01900, EC 4.2.1.3). Catalysed by aconitate hydratase: Ornrh_0529. Alternatively: Citrate <=> Isocitrate (R01324, EC 4.2.1.3). Catalysed by aconitate hydratase: Ornrh_0529.
3. Isocitrate => 2-Oxoglutarate. Isocitrate + NADP+ <=> Oxalosuccinate + NADPH + H+ (R01899, EC 1.1.1.42). Catalysed by isocitrate dehydrogenase: Ornrh_0088. Then: Oxalosuccinate <=> 2-Oxoglutarate + CO2 (R00268, EC 1.1.1.42). Catalysed by isocitrate dehydrogenase: Ornrh_0088. Alternatively: Isocitrate + NADP+ <=> 2-Oxoglutarate + CO2 + NADPH + H+ (R00267, EC 1.1.1.42). Catalysed by isocitrate dehydrogenase: Ornrh_0088.

## Reaction sequence 6
1. L-Serine => O-Acetyl-L-serine. L-Serine + Acetyl-CoA <=> O-Acetyl-L-serine + CoA (R00586, EC 2.3.1.30). Catalysed by serine O-acetyltransferase: Ornrh_1313.
2. O-Acetyl-L-serine + Hydrogen sulfide => L-Cysteine. O-Acetyl-L-serine + Hydrogen sulfide <=> L-Cysteine + Acetate (R00897, EC 2.5.1.47). Catalysed by cysteine synthase: Ornrh_1314.

## Reaction sequence 7 (genes listed for only part of it)
1. L-Aspartate => 4-Phospho-L-aspartate. ATP + L-Aspartate <=> ADP + 4-Phospho-L-aspartate (R00480, EC 2.7.2.4). Catalysed by aspartate kinase: Ornrh_0960.
2. 4-Phospho-L-aspartate => L-Aspartate 4-semialdehyde. L-Aspartate 4-semialdehyde + Orthophosphate + NADP+ <=> 4-Phospho-L-aspartate + NADPH + H+ (R02291, EC 1.2.1.11). Catalysed by aspartate-semialdehyde dehydrogenase: Ornrh_1602.
3. L-Aspartate 4-semialdehyde => (2S,4S)-4-Hydroxy-2,3,4,5-tetrahydrodipicolinate. L-Aspartate 4-semialdehyde + Pyruvate <=> (2S,4S)-4-Hydroxy-2,3,4,5-tetrahydrodipicolinate + H2O (R10147, EC 4.3.3.7). Catalysed by 4-hydroxy-tetrahydrodipicolinate synthase: Ornrh_0298.
4. (2S,4S)-4-Hydroxy-2,3,4,5-tetrahydrodipicolinate => 2,3,4,5-Tetrahydrodipicolinate. 2,3,4,5-Tetrahydrodipicolinate + NAD+ + H2O <=> (2S,4S)-4-Hydroxy-2,3,4,5-tetrahydrodipicolinate + NADH + H+ (R04198, EC 1.17.1.8). Catalysed by 4-hydroxy-tetrahydrodipicolinate reductase: Ornrh_0047. Alternatively: 2,3,4,5-Tetrahydrodipicolinate + NADP+ + H2O <=> (2S,4S)-4-Hydroxy-2,3,4,5-tetrahydrodipicolinate + NADPH + H+ (R04199, EC 1.17.1.8). Catalysed by 4-hydroxy-tetrahydrodipicolinate reductase: Ornrh_0047.
5. 2,3,4,5-Tetrahydrodipicolinate => N-Succinyl-2-L-amino-6-oxoheptanedioate. Succinyl-CoA + 2,3,4,5-Tetrahydrodipicolinate + H2O <=> CoA + N-Succinyl-2-L-amino-6-oxoheptanedioate (R04365, EC 2.3.1.117). Catalysed by 2,3,4,5-tetrahydropyridine-2,6-dicarboxylate N-succinyltransferase: Ornrh_0233.
6. N-Succinyl-2-L-amino-6-oxoheptanedioate => N-Succinyl-LL-2,6-diaminoheptanedioate. N-Succinyl-LL-2,6-diaminoheptanedioate + 2-Oxoglutarate <=> N-Succinyl-2-L-amino-6-oxoheptanedioate + L-Glutamate (R04475, EC 2.6.1.17). Catalysed by acetylornithine/N-succinyldiaminopimelate aminotransferase: Ornrh_0014.
7. N-Succinyl-LL-2,6-diaminoheptanedioate => LL-2,6-Diaminoheptanedioate. Reaction R02734. No gene is listed for this step.
8. LL-2,6-Diaminoheptanedioate <=> meso-2,6-Diaminoheptanedioate (R02735, EC 5.1.1.7). Catalysed by diaminopimelate epimerase: Ornrh_0237.
9. meso-2,6-Diaminoheptanedioate => L-Lysine. meso-2,6-Diaminoheptanedioate <=> L-Lysine + CO2 (R00451, EC 4.1.1.20). Catalysed by diaminopimelate decarboxylase: Ornrh_0108.

## Reaction sequence 8 (genes listed for only part of it)
1. Phosphoenolpyruvate + D-Erythrose 4-phosphate => 2-Dehydro-3-deoxy-D-arabino-heptonate 7-phosphate. Reaction R01826. No gene is listed for this step.
2. 2-Dehydro-3-deoxy-D-arabino-heptonate 7-phosphate => 3-Dehydroquinate. 2-Dehydro-3-deoxy-D-arabino-heptonate 7-phosphate <=> 3-Dehydroquinate + Orthophosphate (R03083, EC 4.2.3.4). Catalysed by 3-dehydroquinate synthase: Ornrh_2208.
3. 3-Dehydroquinate => 3-Dehydroshikimate. 3-Dehydroquinate <=> 3-Dehydroshikimate + H2O (R03084, EC 4.2.1.10). Catalysed by 3-dehydroquinate dehydratase II: Ornrh_0754.
4. 3-Dehydroshikimate => Shikimate. Reaction R02413. No gene is listed for this step.
5. Shikimate => Shikimate 3-phosphate. ATP + Shikimate <=> ADP + Shikimate 3-phosphate (R02412, EC 2.7.1.71). Catalysed by shikimate kinase: Ornrh_1559.
6. Shikimate 3-phosphate => 5-O-(1-Carboxyvinyl)-3-phosphoshikimate. Phosphoenolpyruvate + Shikimate 3-phosphate <=> Orthophosphate + 5-O-(1-Carboxyvinyl)-3-phosphoshikimate (R03460, EC 2.5.1.19). Catalysed by 3-phosphoshikimate 1-carboxyvinyltransferase: Ornrh_1722.
7. 5-O-(1-Carboxyvinyl)-3-phosphoshikimate => Chorismate. 5-O-(1-Carboxyvinyl)-3-phosphoshikimate <=> Chorismate + Orthophosphate (R01714, EC 4.2.3.5). Catalysed by chorismate synthase: Ornrh_0816.

## Reaction sequence 9
1. Chorismate <=> Prephenate (R01715, EC 5.4.99.5). Catalysed by chorismate mutase: Ornrh_1118.
2. Prephenate => Phenylpyruvate. Prephenate <=> Phenylpyruvate + H2O + CO2 (R01373, EC 4.2.1.51). Catalysed by prephenate dehydratase: Ornrh_1115.
3. Phenylpyruvate => L-Phenylalanine. L-Phenylalanine + 2-Oxoglutarate <=> Phenylpyruvate + L-Glutamate (R00694, EC 2.6.1.1). Catalysed by aspartate aminotransferase: Ornrh_0800, Ornrh_1392.

## Reaction sequence 10
1. Chorismate => Prephenate. Reaction R01715 (Ornrh_1118), as in step 1 of reaction sequence 9.
2. Prephenate => 3-(4-Hydroxyphenyl)pyruvate. Prephenate + NAD+ <=> 3-(4-Hydroxyphenyl)pyruvate + CO2 + NADH + H+ (R01728, EC 1.3.1.12). Catalysed by prephenate dehydrogenase: Ornrh_1027.
3. 3-(4-Hydroxyphenyl)pyruvate => L-Tyrosine. L-Tyrosine + 2-Oxoglutarate <=> 3-(4-Hydroxyphenyl)pyruvate + L-Glutamate (R00734, EC 2.6.1.1). Catalysed by aspartate aminotransferase: Ornrh_0800, Ornrh_1392.

## Reaction sequence 11 (genes listed for only part of it)
1. L-Methionine => S-Adenosyl-L-methionine. Orthophosphate + Diphosphate + S-Adenosyl-L-methionine <=> ATP + L-Methionine + H2O (R00177, EC 2.5.1.6). Catalysed by S-adenosylmethionine synthetase: Ornrh_0291.
2. S-Adenosyl-L-methionine => S-Adenosyl-L-homocysteine. Reaction R10404. No gene is listed for this step.
3. S-Adenosyl-L-homocysteine => S-Ribosyl-L-homocysteine. S-Adenosyl-L-homocysteine + H2O <=> S-Ribosyl-L-homocysteine + Adenine (R00194, EC 3.2.2.9). Catalysed by adenosylhomocysteine nucleosidase: Ornrh_1927.
4. S-Ribosyl-L-homocysteine => L-Homocysteine. S-Ribosyl-L-homocysteine <=> (S)-4,5-Dihydroxypentane-2,3-dione + L-Homocysteine (R01291, EC 4.4.1.21). Catalysed by S-ribosylhomocysteine lyase: Ornrh_1926.
5. L-Homocysteine => L-Cystathionine. Reaction R10305. No gene is listed for this step.
6. L-Cystathionine => L-Cysteine. Reaction R01001. No gene is listed for this step.

## Reaction sequence 12 (genes listed for only part of it)
1. 3-Phospho-D-glycerate <=> 3-Phosphonooxypyruvate. 3-Phospho-D-glycerate + NAD+ <=> 3-Phosphonooxypyruvate + NADH + H+ (R01513, EC 1.1.1.95). Catalysed by D-3-phosphoglycerate dehydrogenase / 2-oxoglutarate reductase: Ornrh_0174, Ornrh_1463.
2. 3-Phosphonooxypyruvate <=> O-Phospho-L-serine. O-Phospho-L-serine + 2-Oxoglutarate <=> 3-Phosphonooxypyruvate + L-Glutamate (R04173, EC 2.6.1.52). Catalysed by phosphoserine aminotransferase: Ornrh_0175.
3. O-Phospho-L-serine => L-Serine. Reaction R00582. No gene is listed for this step.

## Reaction sequence 13 (genes listed for only part of it)
1. D-Ribulose 5-phosphate + Formaldehyde <=> D-arabino-Hex-3-ulose 6-phosphate. Reaction R05338. No gene is listed for this step.
2. D-arabino-Hex-3-ulose 6-phosphate <=> D-Fructose 6-phosphate. Reaction R05339. No gene is listed for this step.
3. D-Fructose 6-phosphate <=> D-Fructose 1,6-bisphosphate. ATP + D-Fructose 6-phosphate <=> ADP + D-Fructose 1,6-bisphosphate (R00756, EC 2.7.1.11). Catalysed by 6-phosphofructokinase 1: Ornrh_0193.
4. D-Fructose 1,6-bisphosphate <=> D-Glyceraldehyde 3-phosphate. D-Fructose 1,6-bisphosphate <=> Glycerone phosphate + D-Glyceraldehyde 3-phosphate (R01068, EC 4.1.2.13). Catalysed by fructose-bisphosphate aldolase, class II: Ornrh_1166.

## Further reactions
- L-Cystathionine => L-Homocysteine. L-Cystathionine + H2O <=> L-Homocysteine + Ammonia + Pyruvate (R01286, EC 4.4.1.13). Catalysed by cysteine-S-conjugate beta-lyase: Ornrh_0401.
- N-Acetyl-L-glutamate 5-semialdehyde => N-Acetylornithine. N-Acetylornithine + 2-Oxoglutarate <=> N-Acetyl-L-glutamate 5-semialdehyde + L-Glutamate (R02283, EC 2.6.1.11). Catalysed by acetylornithine/N-succinyldiaminopimelate aminotransferase: Ornrh_0014.
- N-(L-Arginino)succinate => L-Arginine + Fumarate. N-(L-Arginino)succinate <=> Fumarate + L-Arginine (R01086, EC 4.3.2.1). Catalysed by argininosuccinate lyase: Ornrh_1690.
- L-Threonine => 2-Oxobutanoate. L-Threonine <=> 2-Oxobutanoate + Ammonia (R00996, EC 4.3.1.19). Catalysed by threonine dehydratase: Ornrh_1584.
- L-Arogenate => L-Phenylalanine. L-Arogenate <=> L-Phenylalanine + H2O + CO2 (R00691, EC 4.2.1.51). Catalysed by prephenate dehydratase: Ornrh_1115.
- L-Serine + L-Homocysteine => L-Cystathionine. L-Serine + L-Homocysteine <=> L-Cystathionine + H2O (R01290, EC 4.2.1.22). Catalysed by cystathionine beta-synthase: Ornrh_2124.
- D-Ribose 5-phosphate => 5-Phospho-alpha-D-ribose 1-diphosphate. ATP + D-Ribose 5-phosphate <=> AMP + 5-Phospho-alpha-D-ribose 1-diphosphate (R01049, EC 2.7.6.1). Catalysed by ribose-phosphate pyrophosphokinase: Ornrh_1347.
- 1-(5-Phospho-D-ribosyl)-ATP => Phosphoribosyl-AMP. 1-(5-Phospho-D-ribosyl)-ATP + H2O <=> Phosphoribosyl-AMP + Diphosphate (R04035, EC 3.6.1.31). Catalysed by phosphoribosyl-AMP cyclohydrolase / phosphoribosyl-ATP pyrophosphohydrolase: Ornrh_2204.
- Phosphoribosyl-AMP => 5-(5-Phospho-D-ribosylaminoformimino)-1-(5-phosphoribosyl)-imidazole-4-carboxamide. Phosphoribosyl-AMP + H2O <=> 5-(5-Phospho-D-ribosylaminoformimino)-1-(5-phosphoribosyl)-imidazole-4-carboxamide (R04037, EC 3.5.4.19). Catalysed by phosphoribosyl-AMP cyclohydrolase / phosphoribosyl-ATP pyrophosphohydrolase: Ornrh_2204.
- L-Aspartate <=> Oxaloacetate. L-Aspartate + 2-Oxoglutarate <=> Oxaloacetate + L-Glutamate (R00355, EC 2.6.1.1). Catalysed by aspartate aminotransferase: Ornrh_0800, Ornrh_1392.
- L-Aspartate => L-Asparagine. ATP + L-Aspartate + L-Glutamine + H2O <=> AMP + Diphosphate + L-Asparagine + L-Glutamate (R00578, EC 6.3.5.4). Catalysed by asparagine synthase (glutamine-hydrolysing): Ornrh_0092.
- L-Glutamate => L-Glutamine. ATP + L-Glutamate + Ammonia <=> ADP + Orthophosphate + L-Glutamine (R00253, EC 6.3.1.2). Catalysed by glutamine synthetase: Ornrh_0320.
- Glycine <=> L-Serine. 5,10-Methylenetetrahydrofolate + Glycine + H2O <=> Tetrahydrofolate + L-Serine (R00945, EC 2.1.2.1). Catalysed by glycine hydroxymethyltransferase: Ornrh_0036.
- L-Serine => Pyruvate. L-Serine <=> Pyruvate + Ammonia (R00220, EC 4.3.1.17, 4.3.1.19). Catalysed by L-serine dehydratase: Ornrh_2194; threonine dehydratase: Ornrh_1584.
- O-Phospho-L-serine => L-Cysteine. O-Phospho-L-serine + Hydrogen sulfide <=> L-Cysteine + Orthophosphate (R07274, EC 2.5.1.47). Catalysed by cysteine synthase: Ornrh_1314.
- L-Leucine <=> 4-Methyl-2-oxopentanoate. L-Leucine + 2-Oxoglutarate <=> 4-Methyl-2-oxopentanoate + L-Glutamate (R01090, EC 2.6.1.42). Catalysed by branched-chain amino acid aminotransferase: Ornrh_1497, Ornrh_2283.

Name of this pathway: Biosynthesis of amino acids - Ornithobacterium rhinotracheale DSM 15997
KEGG pathway orh01230
Class: Pathway map

## Modules complete in this genome
- Valine/isoleucine biosynthesis, pyruvate => valine / 2-oxobutanoate => isoleucine (M00019)
- Cysteine biosynthesis, serine => cysteine (M00021)
- Tryptophan biosynthesis, chorismate => tryptophan (M00023)
- Citrate cycle, first carbon oxidation, oxaloacetate => 2-oxoglutarate (M00010)
- Glycolysis, core module involving three-carbon compounds (M00002)
- PRPP biosynthesis, ribose-5P => PRPP (M00005)
- Pentose phosphate pathway, non-oxidative phase, fructose-6P => ribose-5P (M00007)
- Isoleucine biosynthesis, threonine => 2-oxobutanoate => isoleucine (M00570)
